One subsystem of AGORA2 Escherichia coli O111 H8 str CFSAN001632, a genome-scale metabolic model of Escherichia coli O111 H8 str CFSAN001632, version 2.01: 3 reactions and 1 gene.

1. a-galactosidase (melibiose), EC 3.2.1.22
   H2O + Melibiose → D-Galactose + D-glucose  (cytosol)
   Genes: CFSAN001632_RS06295

2. a-galactosidase (stachyose), EC 3.2.1.22
   H2O + Stachyose ⇌ D-Galactose + Raffinose  (cytosol)
   Genes: CFSAN001632_RS06295

3. Raffinose galactohydrolase, EC 3.2.1.22
   H2O + Raffinose → D-Galactose + Sucrose  (cytosol)
   Genes: CFSAN001632_RS06295

Subsystem: Plant polysaccharide degradation